xyloglucan degradation II (exoglucanase) in an organism or community that the file does not name
Subsystem of filtered-Reactions.tbl (DriesClose/Validation-PaRMMoSaHN), a genome-scale metabolic model of an organism or community that the file does not name. It holds 16 reactions and 1 gene.

reaction | equation | compartment | EC | gene rule | PMID
glycosyl hydrolase family 35 protein | H2O + Lactose-6-phosphate => Phosphate + LACT | cytosol | 3.2.1.23 | NOEMGP_14610 | -
Lactose galactohydrolase | H2O + LACT => D-Glucose + Galactose | cytosol | 3.2.1.23 | NOEMGP_14610 | -
Lactose galactohydrolase | H2O + LACT => Galactose + ALPHA-D-GLUCOSE | cytosol | 3.2.1.23 | NOEMGP_14610 | -
Lactose galactohydrolase | H2O + LACT => beta D-Galactose + ALPHA-D-GLUCOSE | cytosol | 3.2.1.23 | NOEMGP_14610 | -
Lactase | H2O + LACT => beta-D-Glucose + beta D-Galactose | cytosol | 3.2.1.23 | NOEMGP_14610 | -
beta-D-Galactosyl-1,4-beta-D-glucosylceramide galactohydrolase | H2O + LacCer => beta D-Galactose + Glucocerebroside | cytosol | 3.2.1.23 | NOEMGP_14610 | -
3-Ketolactose galactohydrolase | H2O + 3-Ketolactose => beta-D-Glucose + 3-Keto-beta-D-galactose | cytosol | 3.2.1.23 | NOEMGP_14610 | -
Gal-beta1->3GalNAc-beta1->4Gal-beta1->4Glc-beta1->1'Cer galactohydrolase | H2O + GA1 => Galactose + GA2 | cytosol | 3.2.1.23 | NOEMGP_14610 | -
glycosyl hydrolase family 35 protein | H2O + GM1 <=> Galactose + GM2 | cytosol | 3.2.1.23 | NOEMGP_14610 | -
beta-D-Galactosyl-1,4-beta-D-glucosylceramide galactohydrolase | H2O + LacCer => Galactose + Glucocerebroside | cytosol | 3.2.1.23 | NOEMGP_14610 | -
D-Galactosyl-N-acetyl-D-galactosaminyl-(N-acetylneuraminyl)-D- galactosyl-D-glucosylceramide galactohydrolase | H2O + GM1 => Galactose + GM2 | cytosol | 3.2.1.23 | NOEMGP_14610 | -
R06099 | H2O + LacCer => Glucocerebroside + alpha-D-Galactose | cytosol | 3.2.1.23 | NOEMGP_14610 | -
D-Galactosyl-N-acetyl-D-galactosaminyl-(N-acetylneuraminyl)-D- galactosyl-D-glucosylceramide galactohydrolase | H2O + GM1 => beta D-Galactose + GM2 | cytosol | 3.2.1.23 | NOEMGP_14610 | -
D-Galactosyl-N-acetyl-D-galactosaminyl-(N-acetylneuraminyl)-D- galactosyl-D-glucosylceramide galactohydrolase | H2O + GM1 => GM2 + alpha-D-Galactose | cytosol | 3.2.1.23 | NOEMGP_14610 | -
Gal-beta1->3GalNAc-beta1->4Gal-beta1->4Glc-beta1->1'Cer galactohydrolase | H2O + GA1 => beta D-Galactose + GA2 | cytosol | 3.2.1.23 | NOEMGP_14610 | -
Gal-beta1->3GalNAc-beta1->4Gal-beta1->4Glc-beta1->1'Cer galactohydrolase | H2O + GA1 => GA2 + alpha-D-Galactose | cytosol | 3.2.1.23 | NOEMGP_14610 | -